Pathway: Microbial metabolism in diverse environments - Amycolatopsis sp. cg5
KEGG pathway amyo01120
Organism: Amycolatopsis sp. cg5
Projected from a reference pathway through KEGG orthologs, so not all of it need apply to this organism.
Only part of this genome's gene assignments is listed here.
Class: Pathway map

Pentose phosphate pathway, oxidative phase, glucose-6P => ribulose-5P (module M00006, partly present)
Step 1: beta-D-Glucose 6-phosphate <=> D-Glucono-1,5-lactone 6-phosphate. Reaction R02736 or R10907.
Step 2: D-Glucono-1,5-lactone 6-phosphate <=> 6-Phospho-D-gluconate. Reaction R02035.
Step 3: 6-Phospho-D-gluconate <=> D-Ribulose 5-phosphate. 6-Phospho-D-gluconate + NADP+ <=> D-Ribulose 5-phosphate + CO2 + NADPH + H+ (R01528, EC 1.1.1.44). Catalysed by 6-phosphogluconate dehydrogenase: gndA (AB5J62_01025), gnd (AB5J62_43255). Alternatively: 6-Phospho-D-gluconate + NAD+ <=> D-Ribulose 5-phosphate + CO2 + NADH + H+ (R10221, EC 1.1.1.343). Catalysed by 6-phosphogluconate dehydrogenase: gndA, gnd.

Further reactions
* (R)-Methylmalonyl-CoA <=> Succinyl-CoA (R00833, EC 5.4.99.2). Catalysed by methylmalonyl-CoA mutase: scpA (AB5J62_03615).
* 4-Hydroxy-2-oxopentanoate <=> Pyruvate + Acetaldehyde. Acetaldehyde + Pyruvate <=> 4-Hydroxy-2-oxopentanoate (R00750, EC 4.1.3.39). Catalysed by 4-hydroxy 2-oxovalerate aldolase: dmpG (AB5J62_06465).
* Succinate <=> Succinyl-CoA. ATP + Succinate + CoA <=> ADP + Orthophosphate + Succinyl-CoA (R00405, EC 6.2.1.5). Catalysed by succinyl-CoA synthetase alpha subunit: sucD (AB5J62_02990); succinyl-CoA synthetase beta subunit: sucC (AB5J62_02995).
* 2-Oxoglutarate <=> L-Glutamate. L-Glutamate + NADP+ + H2O <=> 2-Oxoglutarate + Ammonia + NADPH + H+ (R00248, EC 1.4.1.13). Catalysed by glutamate synthase (NADPH) large chain: gltB (AB5J62_08275), gltB (AB5J62_28795).
* 3-Phospho-D-glyceroyl phosphate <=> D-Glyceraldehyde 3-phosphate. D-Glyceraldehyde 3-phosphate + Orthophosphate + NAD+ <=> 3-Phospho-D-glyceroyl phosphate + NADH + H+ (R01061, EC 1.2.1.12). Catalysed by glyceraldehyde 3-phosphate dehydrogenase (phosphorylating): gap (AB5J62_25885).
* D-Glyceraldehyde 3-phosphate <=> Glycerone phosphate (R01015, EC 5.3.1.1). Catalysed by triosephosphate isomerase (TIM): tpiA (AB5J62_25875).
* D-Fructose 1,6-bisphosphate <=> D-Fructose 6-phosphate. D-Fructose 1,6-bisphosphate + H2O <=> D-Fructose 6-phosphate + Orthophosphate (R00762, EC 3.1.3.11). Catalysed by fructose-1,6-bisphosphatase II: glpX (AB5J62_36285).
* 5-Aminopentanoate <=> 5-Oxopentanoate. 5-Aminopentanoate + 2-Oxoglutarate <=> 5-Oxopentanoate + L-Glutamate (R02274, EC 2.6.1.48). Catalysed by 4-aminobutyrate aminotransferase / (S)-3-amino-2-methylpropionate transaminase / 5-aminovalerate transaminase: gabT (AB5J62_04965).
* (S)-2-Hydroxyglutarate <=> 2-Oxoglutarate. (S)-2-Hydroxyglutarate + Quinone <=> 2-Oxoglutarate + Hydroquinone (R12217, EC 1.1.5.13). Catalysed by (S)-2-hydroxyglutarate dehydrogenase: lhgO (AB5J62_00150).
* Phenylacetic acid <=> Phenylacetyl-CoA. ATP + Phenylacetic acid + CoA <=> AMP + Diphosphate + Phenylacetyl-CoA (R02539, EC 6.2.1.30). Catalysed by phenylacetate-CoA ligase: paaK (AB5J62_08050).
* Phenylacetyl-CoA <=> 2-(1,2-Epoxy-1,2-dihydrophenyl)acetyl-CoA. Phenylacetyl-CoA + Oxygen + NADPH + H+ <=> 2-(1,2-Epoxy-1,2-dihydrophenyl)acetyl-CoA + H2O + NADP+ (R09838, EC 1.14.13.149). Catalysed by ring-1,2-phenylacetyl-CoA epoxidase subunit PaaD: paaD (AB5J62_08085).
* (2S)-Lactyl-2-diphospho-5'-guanosine + 7,8-Didemethyl-8-hydroxy-5-deazariboflavin <=> Coenzyme F420-0. 7,8-Didemethyl-8-hydroxy-5-deazariboflavin + (2S)-Lactyl-2-diphospho-5'-guanosine <=> Coenzyme F420-0 + GMP (R09398, EC 2.7.8.28). Catalysed by LPPG:FO 2-phospho-L-lactate transferase: cofD (AB5J62_04085).
* D-Galactonate <=> 2-Dehydro-3-deoxy-D-galactonate. D-Galactonate <=> 2-Dehydro-3-deoxy-D-galactonate + H2O (R03033, EC 4.2.1.6). Catalysed by galactonate dehydratase: dgoD (AB5J62_15400).
* 6-Phospho-D-gluconate <=> 2-Dehydro-3-deoxy-6-phospho-D-gluconate. 6-Phospho-D-gluconate <=> 2-Dehydro-3-deoxy-6-phospho-D-gluconate + H2O (R02036, EC 4.2.1.12). Catalysed by phosphogluconate dehydratase: edd (AB5J62_28540).
* Sulfate <=> Adenylyl sulfate. ATP + Sulfate <=> Diphosphate + Adenylyl sulfate (R00529, EC 2.7.7.4). Catalysed by sulfate adenylyltransferase subunit 2: cysD (AB5J62_09910), cysD (AB5J62_16515).
* Acetaldehyde <=> Acetate. Acetaldehyde + NADP+ + H2O <=> Acetate + NADPH + H+ (R00711, EC 1.2.1.-). Catalysed by aldehyde dehydrogenase: adh (AB5J62_37175).
* Pyruvate <=> Phosphoenolpyruvate. ATP + Pyruvate <=> ADP + Phosphoenolpyruvate (R00200, EC 2.7.1.40). Catalysed by pyruvate kinase: pyk (AB5J62_28000).
* Enolpyruvoyl-2-diphospho-5'-guanosine + 7,8-Didemethyl-8-hydroxy-5-deazariboflavin <=> Dehydro coenzyme F420-0. Enolpyruvoyl-2-diphospho-5'-guanosine + 7,8-Didemethyl-8-hydroxy-5-deazariboflavin <=> GMP + Dehydro coenzyme F420-0 (R12648, EC 2.7.8.28). Catalysed by LPPG:FO 2-phospho-L-lactate transferase: cofD.
* Pyruvate <=> Acetyl-CoA. Pyruvate + CoA + NAD+ <=> Acetyl-CoA + CO2 + NADH + H+ (R00209, EC 1.2.1.104). Catalysed by pyruvate dehydrogenase E1 component: aceE (AB5J62_29980); dihydrolipoyl dehydrogenase: lpdA (AB5J62_08885), lpdA (AB5J62_29530).
* L-Glutamate <=> L-Glutamine. 2 L-Glutamate + NADP+ <=> L-Glutamine + 2-Oxoglutarate + NADPH + H+ (R00114, EC 1.4.1.13). Catalysed by glutamate synthase (NADPH) large chain: gltB.
* 2-Oxoglutarate <=> Succinyl-CoA. 2-Oxoglutarate + CoA + NAD+ <=> Succinyl-CoA + CO2 + NADH + H+ (R08549, EC 1.2.1.105). Catalysed by dihydrolipoyl dehydrogenase: lpdA; multifunctional 2-oxoglutarate metabolism enzyme: AB5J62_35630.
* L-Glutamate <=> 4-Aminobutanoate. L-Glutamate <=> 4-Aminobutanoate + CO2 (R00261, EC 4.1.1.15). Catalysed by glutamate decarboxylase: AB5J62_40050.
* 4-Aminobutanoate <=> Succinate semialdehyde. 4-Aminobutanoate + 2-Oxoglutarate <=> Succinate semialdehyde + L-Glutamate (R01648, EC 2.6.1.19). Catalysed by 4-aminobutyrate aminotransferase / (S)-3-amino-2-methylpropionate transaminase / 5-aminovalerate transaminase: gabT.
* L-Glutamate <=> L-Glutamyl-tRNA(Glu). tRNA(Glu) + L-Glutamate + ATP <=> L-Glutamyl-tRNA(Glu) + Diphosphate + AMP (R05578, EC 6.1.1.17). Catalysed by glutamyl-tRNA synthetase: gltX (AB5J62_32505).
* 5-Aminolevulinate <=> Porphobilinogen. 2 5-Aminolevulinate <=> Porphobilinogen + 2 H2O (R00036, EC 4.2.1.24). Catalysed by porphobilinogen synthase: hemB (AB5J62_01430).
* Porphobilinogen <=> Hydroxymethylbilane. 4 Porphobilinogen + H2O <=> Hydroxymethylbilane + 4 Ammonia (R00084, EC 2.5.1.61). Catalysed by hydroxymethylbilane synthase: hemC (AB5J62_01415).
* Uroporphyrinogen III <=> Precorrin 2. 2 S-Adenosyl-L-methionine + Uroporphyrinogen III <=> 2 S-Adenosyl-L-homocysteine + Precorrin 2 (R03194, EC 2.1.1.107). Catalysed by uroporphyrin-III C-methyltransferase / precorrin-2 dehydrogenase / sirohydrochlorin ferrochelatase: cobA (AB5J62_17375).
* Precorrin 2 <=> Sirohydrochlorin. Precorrin 2 + NAD+ <=> Sirohydrochlorin + NADH + H+ (R03947, EC 1.3.1.76). Catalysed by uroporphyrin-III C-methyltransferase / precorrin-2 dehydrogenase / sirohydrochlorin ferrochelatase: cobA.
* Isocitrate <=> Glyoxylate. Isocitrate <=> Succinate + Glyoxylate (R00479, EC 4.1.3.1). Catalysed by isocitrate/methylisocitrate lyase: aceA (AB5J62_31415).
* 3,4-Dihydroxybenzoate <=> 3-Carboxy-cis,cis-muconate. 3,4-Dihydroxybenzoate + Oxygen <=> 3-Carboxy-cis,cis-muconate (R01631, EC 1.13.11.3). Catalysed by protocatechuate 3,4-dioxygenase, beta subunit: pcaH (AB5J62_31040).
* Urate <=> 5-Hydroxyisourate. Urate + Oxygen + H2O <=> 5-Hydroxyisourate + Hydrogen peroxide (R02106, EC 1.7.3.3). Catalysed by urate oxidase: pucL (AB5J62_30695).
* Allantoate <=> (S)-Ureidoglycolate + Urea. Allantoate + H2O <=> (S)-Ureidoglycolate + Urea (R02422, EC 3.5.3.4). Catalysed by allantoicase: alc (AB5J62_30665).
* 1,3,7-Trimethyluric acid <=> 3,6,8-Trimethylallantoin. 1,3,7-Trimethyluric acid + Oxygen + 2 H2O <=> 3,6,8-Trimethylallantoin + CO2 + Hydrogen peroxide (R07981, EC 1.7.3.3). Catalysed by urate oxidase: pucL.
* O-Phospho-L-serine <=> L-Serine. O-Phospho-L-serine + H2O <=> L-Serine + Orthophosphate (R00582, EC 3.1.3.3). Catalysed by phosphoserine phosphatase: serB (AB5J62_34360).
* beta-D-Glucose <=> beta-D-Glucose 6-phosphate. Polyphosphate + beta-D-Glucose <=> Polyphosphate + beta-D-Glucose 6-phosphate (R02187, EC 2.7.1.63). Catalysed by polyphosphate glucokinase: ppgK (AB5J62_27230).
* alpha-D-Glucose <=> alpha-D-Glucose 6-phosphate. Polyphosphate + alpha-D-Glucose <=> Polyphosphate + alpha-D-Glucose 6-phosphate (R02189, EC 2.7.1.63). Catalysed by polyphosphate glucokinase: ppgK.
* Butanoyl-CoA <=> Crotonoyl-CoA. Butanoyl-CoA + NADP+ <=> Crotonoyl-CoA + NADPH + H+ (R09738, EC 1.3.1.86). Catalysed by crotonyl-CoA reductase: ccrA (AB5J62_32740).
* 2-Deoxy-5-keto-D-gluconic acid <=> 2-Deoxy-5-keto-D-gluconic acid 6-phosphate. 2-Deoxy-5-keto-D-gluconic acid + ATP <=> 2-Deoxy-5-keto-D-gluconic acid 6-phosphate + ADP (R05661, EC 2.7.1.92). Catalysed by 5-dehydro-2-deoxygluconokinase: iolC (AB5J62_30925).
* O-Phospho-L-homoserine <=> L-Threonine. O-Phospho-L-homoserine + H2O <=> L-Threonine + Orthophosphate (R01466, EC 4.2.3.1). Catalysed by threonine synthase: thrC (AB5J62_09780).
* L-Rhamnose <=> L-Rhamnulose (R02437, EC 5.3.1.14). Catalysed by L-rhamnose isomerase / sugar isomerase: rhaI (AB5J62_16630).
* LL-2,6-Diaminoheptanedioate <=> meso-2,6-Diaminoheptanedioate (R02735, EC 5.1.1.7). Catalysed by diaminopimelate epimerase: dapF (AB5J62_28410).
* O-Phospho-L-serine <=> 3-Phosphonooxypyruvate. O-Phospho-L-serine + 2-Oxoglutarate <=> 3-Phosphonooxypyruvate + L-Glutamate (R04173, EC 2.6.1.52). Catalysed by phosphoserine aminotransferase: serC (AB5J62_38195).
* 2,3,4,5-Tetrahydrodipicolinate <=> (2S,4S)-4-Hydroxy-2,3,4,5-tetrahydrodipicolinate. 2,3,4,5-Tetrahydrodipicolinate + NAD+ + H2O <=> (2S,4S)-4-Hydroxy-2,3,4,5-tetrahydrodipicolinate + NADH + H+ (R04198, EC 1.17.1.8). Catalysed by 4-hydroxy-tetrahydrodipicolinate reductase: dapB (AB5J62_11695).
* 2,3,4,5-Tetrahydrodipicolinate <=> (2S,4S)-4-Hydroxy-2,3,4,5-tetrahydrodipicolinate. 2,3,4,5-Tetrahydrodipicolinate + NADP+ + H2O <=> (2S,4S)-4-Hydroxy-2,3,4,5-tetrahydrodipicolinate + NADPH + H+ (R04199, EC 1.17.1.8). Catalysed by 4-hydroxy-tetrahydrodipicolinate reductase: dapB.
* 2,3,4,5-Tetrahydrodipicolinate <=> N-Succinyl-2-L-amino-6-oxoheptanedioate. Succinyl-CoA + 2,3,4,5-Tetrahydrodipicolinate + H2O <=> CoA + N-Succinyl-2-L-amino-6-oxoheptanedioate (R04365, EC 2.3.1.117). Catalysed by 2,3,4,5-tetrahydropyridine-2,6-dicarboxylate N-succinyltransferase: dapD (AB5J62_04125).
* Links (R)-(+)-Citronellal and Citronellate. (R)-(+)-Citronellal + NAD+ + H2O <=> Citronellate + NADH + H+ (R08087, EC 1.2.1.-). Catalysed by citronellol/citronellal dehydrogenase: AB5J62_25380.
* Links (S)-(-)-Citronellal and Citronellate. (S)-(-)-Citronellal + NAD+ + H2O <=> Citronellate + NADH + H+ (R08096, EC 1.2.1.-). Catalysed by citronellol/citronellal dehydrogenase: AB5J62_25380.
* Links beta-Citronellol and (R)-(+)-Citronellal. beta-Citronellol + NAD+ <=> (R)-(+)-Citronellal + NADH + H+ (R10125, EC 1.1.1.-). Catalysed by citronellol/citronellal dehydrogenase: AB5J62_25380.
* Links (-)-Citronellol and (S)-(-)-Citronellal. (-)-Citronellol + NAD+ <=> (S)-(-)-Citronellal + NADH + H+ (R10126, EC 1.1.1.-). Catalysed by citronellol/citronellal dehydrogenase: AB5J62_25380.
